Cardiolipin Biosynthesis CL(18:4(6Z,9Z,12Z,15Z)/18:1(9Z)/20:3(11Z,14Z,17Z)/14:0) (SMP0660326)

Organism: Rattus norvegicus
Category: Metabolite Pathway / Metabolic
Propagated by homology from SMP0219742

Summary:
Cardiolipin (CL) is an important component of the inner mitochondrial membrane where it constitutes about 20% of the total lipid composition. It is essential for the optimal function of numerous enzymes that are involved in mitochondrial energy metabolism (Wikipedia). Cardiolipin biosynthesis occurs mainly in the mitochondria, but there also exists an alternative synthesis route for CDP-diacylglycerol that takes place in the endoplasmic reticulum. This second route may supplement this pathway. All membrane-localized enzymes are coloured dark green in the image. First, dihydroxyacetone phosphate (or glycerone phosphate) from glycolysis is used by the cytosolic enzyme glycerol-3-phosphate dehydrogenase [NAD(+)] to synthesize sn-glycerol 3-phosphate. Second, the mitochondrial outer membrane enzyme glycerol-3-phosphate acyltransferase esterifies an acyl-group to the sn-1 position of sn-glycerol 3-phosphate to form 1-acyl-sn-glycerol 3-phosphate (lysophosphatidic acid or LPA). Third, the enzyme 1-acyl-sn-glycerol-3-phosphate acyltransferase converts LPA into phosphatidic acid (PA or 1,2-diacyl-sn-glycerol 3-phosphate) by esterifying an acyl-group to the sn-2 position of the glycerol backbone. PA is then transferred to the inner mitochondrial membrane to continue cardiolipin synthesis. Fourth, magnesium-dependent phosphatidate cytidylyltransferase catalyzes the conversion of PA into CDP-diacylglycerol. Fifth, CDP-diacylglycerol--glycerol-3-phosphate 3-phosphatidyltransferase synthesizes phosphatidylglycerophosphate (PGP). Sixth, phosphatidylglycerophosphatase and protein-tyrosine phosphatase dephosphorylates PGP to form phosphatidylglycerol (PG). Last, cardiolipin synthase catalyzes the synthesis of cardiolipin by transferring a phosphatidyl group from a second CDP-diacylglycerol to PG. It requires a divalent metal cation cofactor.

References:
PMID 15057822, PMID 22673903, PMID 15489334, PMID 15632090